faecalibacterium_taiwanense (brovolia/bacmodel): UMP biosynthesis II
Organism: Faecalibacterium taiwanense
11 reactions and 8 genes.

reaction | equation | compartment | EC | gene rule | PMID
hydrogen-carbonate:L-glutamine amido-ligase (ADP-forming, carbamate-phosphorylating) | H2O + 2 ATP + L-Glutamine + H2CO3 → Phosphate + 2 H+ + 2 ADP + L-Glutamate + Carbamoylphosphate | cytosol | 6.3.5.5 | scaffold8_size144476_6 and scaffold8_size144476_7 | -
Carbamoyl-phosphate:L-aspartate carbamoyltransferase | Carbamoylphosphate + L-Aspartate ⇌ Phosphate + H+ + N-Carbamoyl-L-aspartate | cytosol | 2.1.3.2 | scaffold1_size448814_374 or scaffold2_size492260_391 | -
(S)-Dihydroorotate amidohydrolase | H2O + S-Dihydroorotate ⇌ H+ + N-Carbamoyl-L-aspartate | cytosol | 3.5.2.3 | scaffold8_size144476_12 | -
rxn07456 | 2 ATP + NH3 + H2CO3 → Phosphate + 2 H+ + 2 ADP + Carbamoylphosphate | cytosol | 6.3.5.5 | scaffold8_size144476_6 and scaffold8_size144476_7 | -
(S)-dihydroorotate:quinone oxidoreductase | S-Dihydroorotate + Ubiquinone-8 → Orotate + Ubiquinol-8 | cytosol | 1.3.98.1 | - | -
Orotidine-5'-phosphate:diphosphate phospho-alpha-D-ribosyl-transferase | PRPP + Orotate → PPi + H+ + Orotidylic acid | cytosol | 2.4.2.10 | scaffold8_size144476_8 | -
orotidine-5'-phosphate carboxy-lyase (UMP-forming) | H+ + Orotidylic acid → CO2 + UMP | cytosol | 4.1.1.23 | scaffold8_size144476_11 | -
dihydroorotic acid (menaquinone-8) | S-Dihydroorotate + Menaquinone 8 → Orotate + Menaquinol 8 | cytosol | 1.3.98.1 | scaffold8_size144476_9 | -
5-fluorouridine monophosphate:diphosphate phospho-alpha-D-ribosyl-transferase | PRPP + 5-FU → PPi + 5-Fluorouridine monophosphate | cytosol | 2.4.2.10 | scaffold8_size144476_8 | -
Fumarate dependent DHORD | Fumarate + S-Dihydroorotate → Orotate + Succinate | cytosol | 1.3.98.1 | scaffold8_size144476_9 | -
Dihydroorotate dehydrogenase | O2 + S-Dihydroorotate → H2O2 + Orotate | cytosol | 1.3.98.1 | scaffold8_size144476_9 | -